Cardiolipin Biosynthesis CL(i-12:0/17:0/i-20:0/23:0) (SMP0665314)

Organism: Rattus norvegicus
Category: Metabolite Pathway / Metabolic
Propagated by homology from SMP0224804

Description
Cardiolipin (CL) is an important component of the inner mitochondrial membrane where it constitutes about 20% of the total lipid composition. It is essential for the optimal function of numerous enzymes that are involved in mitochondrial energy metabolism (Wikipedia). Cardiolipin biosynthesis occurs mainly in the mitochondria, but there also exists an alternative synthesis route for CDP-diacylglycerol that takes place in the endoplasmic reticulum. This second route may supplement this pathway. All membrane-localized enzymes are coloured dark green in the image. First, dihydroxyacetone phosphate (or glycerone phosphate) from glycolysis is used by the cytosolic enzyme glycerol-3-phosphate dehydrogenase [NAD(+)] to synthesize sn-glycerol 3-phosphate. Second, the mitochondrial outer membrane enzyme glycerol-3-phosphate acyltransferase esterifies an acyl-group to the sn-1 position of sn-glycerol 3-phosphate to form 1-acyl-sn-glycerol 3-phosphate (lysophosphatidic acid or LPA). Third, the enzyme 1-acyl-sn-glycerol-3-phosphate acyltransferase converts LPA into phosphatidic acid (PA or 1,2-diacyl-sn-glycerol 3-phosphate) by esterifying an acyl-group to the sn-2 position of the glycerol backbone. PA is then transferred to the inner mitochondrial membrane to continue cardiolipin synthesis. Fourth, magnesium-dependent phosphatidate cytidylyltransferase catalyzes the conversion of PA into CDP-diacylglycerol. Fifth, CDP-diacylglycerol--glycerol-3-phosphate 3-phosphatidyltransferase synthesizes phosphatidylglycerophosphate (PGP). Sixth, phosphatidylglycerophosphatase and protein-tyrosine phosphatase dephosphorylates PGP to form phosphatidylglycerol (PG). Last, cardiolipin synthase catalyzes the synthesis of cardiolipin by transferring a phosphatidyl group from a second CDP-diacylglycerol to PG. It requires a divalent metal cation cofactor.

References
PMID 15057822, PMID 22673903, PMID 15489334, PMID 15632090